MegaModel for ASV00120;seqs=250666;samples=667 from 4 members (ModelSEED/MicrobiomeNotebooks): Purine and Pyrimidine Biosynthesis
Organism: an organism or community that the file does not name
20 reactions and 34 genes.
The model file names no subsystems; reactions are grouped by the subsystem or pathway that their identifiers have in BiGG, VMH, KEGG or MetaCyc, so a group may be only a fragment of its pathway.

1. Adenylosuccinate Synthase, EC 6.3.4.4
   L-aspartate + IMP + GTP => N6-(1,2-Dicarboxyethyl)-AMP + GDP + 2 H+ + phosphate  (cytosol)
   Genes: HMPREF0990_RS08675 or HMPREF0990_RS00285

2. adenylsuccinate lyase, EC 4.3.2.2
   N6-(1,2-Dicarboxyethyl)-AMP <=> Fumarate + AMP  (cytosol)
   Genes: HMPREF0990_RS03555

3. adenylosuccinate lyase, EC 4.3.2.2
   (S)-2-[5-Amino-1-(5-phospho-D-ribosyl)imidazole-4-carboxamido]succinate <=> 5-Amino-1-(5-Phospho-D-ribosyl)imidazole-4-carboxamide + Fumarate  (cytosol)
   Genes: HMPREF0990_RS03555

4. Phosphoribosylaminoimidazolecarboxamide Formyltransferase, EC 2.1.2.3
   10-Formyltetrahydrofolate + 5-Amino-1-(5-Phospho-D-ribosyl)imidazole-4-carboxamide <=> 5-Formamido-1-(5-phospho-D-ribosyl)imidazole-4-carboxamide + 5,6,7,8-Tetrahydrofolate  (cytosol)
   Genes: HMPREF0990_RS13095 and HMPREF0990_RS13095

5. IMP Cyclohydrolase, EC 2.1.2.3, 3.5.4.10
   H2O + IMP <=> 5-Formamido-1-(5-phospho-D-ribosyl)imidazole-4-carboxamide  (cytosol)
   Genes: HMPREF0990_RS13095 and HMPREF0990_RS13095

6. aspartate carbamoyltransferase, EC 2.1.3.2
   Carbamoyl phosphate + L-aspartate => N-Carbamoyl-L-aspartate + H+ + phosphate  (cytosol)
   Genes: HMPREF0990_RS04170 or HMPREF0990_RS08670 or HMPREF0990_RS08665 or HMPREF0990_RS04165

7. Dihydroorotase, EC 3.5.2.3
   (S)-dihydroorotate + H2O <=> N-Carbamoyl-L-aspartate + H+  (cytosol)
   Genes: HMPREF0990_RS07460

8. CTP Synthase (Glutamine), EC 6.3.4.2
   ATP + L-glutamine + H2O + UTP => ADP + CTP + L-glutamate + 2 H+ + phosphate  (cytosol)
   Genes: HMPREF0990_RS08435

9. dihydoorotic acid dehydrogenase (quinone8), EC 1.3.5.2
   (S)-dihydroorotate + Ubiquinone-8 => Orotate + Ubiquinol-8  (cytosol)
   Genes: HMPREF0990_RS10030 and HMPREF0990_RS10025

10. dihydroorotic acid (menaquinone-8), EC 1.3.5.2
   (S)-dihydroorotate + Menaquinone 8 => Menaquinol 8 + Orotate  (cytosol)
   Genes: HMPREF0990_RS10025 and HMPREF0990_RS10030

11. Glutamine Phosphoribosyldiphosphate Amidotransferase, EC 2.4.2.14
   L-glutamine + H2O + 5-Phospho-alpha-D-ribose 1-diphosphate => 5-Phospho-beta-D-ribosylamine + L-glutamate + Diphosphate  (cytosol)
   Genes: HMPREF0990_RS01020 or HMPREF0990_RS08430

12. Orotidine-5-Phosphate Decarboxylase, EC 4.1.1.23
   Orotidine 5-phosphate + H+ => CO2 + UMP  (cytosol)
   Genes: HMPREF0990_RS10035

13. phosphoribosylaminoimidazolesuccinocarboxamide synthase, EC 6.3.2.6
   5-amino-1-(5-phospho-D-ribosyl)imidazole-4-carboxylate + L-aspartate + ATP => (S)-2-[5-Amino-1-(5-phospho-D-ribosyl)imidazole-4-carboxamido]succinate + ADP + H+ + phosphate  (cytosol)
   Genes: HMPREF0990_RS03550

14. Phosphoribosylformylglycinamidine Synthase, EC 6.3.5.3
   ATP + N2-Formyl-N1-(5-phospho-D-ribosyl)glycinamide + L-glutamine + H2O => ADP + 2-(Formamido)-N1-(5-phospho-D-ribosyl)acetamidine + L-glutamate + H+ + phosphate  (cytosol)
   Genes: HMPREF0990_RS00375 and unknown gene and HMPREF0990_RS00375

15. phosphoribosylaminoimidazole synthase, EC 6.3.3.1
   2-(Formamido)-N1-(5-phospho-D-ribosyl)acetamidine + ATP => ADP + 5-amino-1-(5-phospho-D-ribosyl)imidazole + 2 H+ + phosphate  (cytosol)
   Genes: HMPREF0990_RS11915

16. yUMP synthetase, EC 4.2.1.70
   alpha-D-Ribose 5-phosphate + uracil <=> Pseudouridine 5-phosphate + H2O  (cytosol)
   Genes: (HMPREF0990_RS04365 and (HMPREF0990_RS12035 or HMPREF0990_RS07845 or HMPREF0990_RS08330)) or unknown genes and HMPREF0990_RS04680 and HMPREF0990_RS04655 and unknown gene and (HMPREF0990_RS10275 or HMPREF0990_RS04450))

17. (S)-Dihydroorotateoxygen oxidoreductase, EC 1.3.3.1
   (S)-dihydroorotate + O2 => Hydrogen peroxide + Orotate  (cytosol)
   Genes: 411460.6.peg.264 and 411460.6.peg.265

18. IMP Dehydrogenase, EC 1.1.1.205
   H2O + IMP + NAD+ => H+ + NADH + Xanthosine 5-phosphate  (cytosol)
   Genes: 411460.6.1858_19.peg or 411460.6.1875_19.peg

19. GMP Synthase, EC 6.3.5.2
   Xanthosine 5-phosphate + ATP + L-glutamine + H2O => AMP + L-glutamate + GMP + 2 H+ + Diphosphate  (cytosol)
   Genes: HMPREF0990_RS02620 or HMPREF0990_RS02705

20. guanylate kinase (GMPdATP), EC 2.7.4.8
   dATP + GMP <=> dADP + GDP  (cytosol)
   Genes: HMPREF0990_RS04195 or HMPREF0990_RS03420